Cardiolipin Biosynthesis CL(14:0/15:0/a-21:0/a-25:0) (PW201230)

Organism: Homo sapiens
Category: Metabolic

Summary:
Cardiolipin (CL) is an important component of the inner mitochondrial membrane where it constitutes about 20% of the total lipid composition. It is essential for the optimal function of numerous enzymes that are involved in mitochondrial energy metabolism (Wikipedia). Cardiolipin biosynthesis occurs mainly in the mitochondria, but there also exists an alternative synthesis route for CDP-diacylglycerol that takes place in the endoplasmic reticulum. This second route may supplement this pathway. All membrane-localized enzymes are coloured dark green in the image. First, dihydroxyacetone phosphate (or glycerone phosphate) from glycolysis is used by the cytosolic enzyme glycerol-3-phosphate dehydrogenase [NAD(+)] to synthesize sn-glycerol 3-phosphate. Second, the mitochondrial outer membrane enzyme glycerol-3-phosphate acyltransferase esterifies an acyl-group to the sn-1 position of sn-glycerol 3-phosphate to form 1-acyl-sn-glycerol 3-phosphate (lysophosphatidic acid or LPA). Third, the enzyme 1-acyl-sn-glycerol-3-phosphate acyltransferase converts LPA into phosphatidic acid (PA or 1,2-diacyl-sn-glycerol 3-phosphate) by esterifying an acyl-group to the sn-2 position of the glycerol backbone. PA is then transferred to the inner mitochondrial membrane to continue cardiolipin synthesis. Fourth, magnesium-dependent phosphatidate cytidylyltransferase catalyzes the conversion of PA into CDP-diacylglycerol. Fifth, CDP-diacylglycerol--glycerol-3-phosphate 3-phosphatidyltransferase synthesizes phosphatidylglycerophosphate (PGP). Sixth, phosphatidylglycerophosphatase and protein-tyrosine phosphatase dephosphorylates PGP to form phosphatidylglycerol (PG). Last, cardiolipin synthase catalyzes the synthesis of cardiolipin by transferring a phosphatidyl group from a second CDP-diacylglycerol to PG. It requires a divalent metal cation cofactor.

Proteins:
Glycerol-3-phosphate dehydrogenase [NAD(+)], cytoplasmic (GPD1, P21695); 1-Acyl-sn-glycerol-3-phosphate acyltransferase epsilon (AGPAT5, Q9NUQ2); Phosphatidate cytidylyltransferase 2 (CDS2, O95674); CDP-diacylglycerol--glycerol-3-phosphate 3-phosphatidyltransferase, mitochondrial (PGS1, Q32NB8); Phosphatidylglycerophosphatase and protein-tyrosine phosphatase 1 (PTPMT1, Q8WUK0); Cardiolipin synthase (CRLS1, Q9UJA2); Glycerol-3-phosphate acyltransferase

Genes in the diagram:
GPAM

Metabolites:
CDP-DG(14:0/15:0); CDP-DG(a-21:0/a-25:0); Coenzyme A; Cytidine monophosphate; Cytidine triphosphate; Dihydroxyacetone phosphate; Glycerol 3-phosphate; Hydrogen Ion; LysoPA(14:0/0:0); NAD; NADH; PA(14:0/15:0); Pentadecanoyl-CoA; PG(16:0/16:0); PGP(14:0/15:0); Phosphate; Pyrophosphate; Tetradecanoyl-CoA ; Water

Reactions among these elements:
1. Dihydroxyacetone phosphate + NADH => Glycerol 3-phosphate + NAD; catalyst: Glycerol-3-phosphate dehydrogenase [NAD(+)], cytoplasmic (GPD1)
2. CDP-DG(14:0/15:0) + Glycerol 3-phosphate => PGP(14:0/15:0) + Cytidine monophosphate; catalyst: CDP-diacylglycerol--glycerol-3-phosphate 3-phosphatidyltransferase, mitochondrial
3. Tetradecanoyl-CoA  + Glycerol 3-phosphate => Coenzyme A + LysoPA(14:0/0:0); catalyst: Glycerol-3-phosphate acyltransferase (GPAM), glycerol-3-phosphate acyltransferase
4. LysoPA(14:0/0:0) + Pentadecanoyl-CoA => Coenzyme A + PA(14:0/15:0); catalyst: 1-Acyl-sn-glycerol-3-phosphate acyltransferase epsilon

References:
PMID 16678169, PMID 21173190, PMID 22409430, PMID 16460752